Vitamin B6 metabolism in Ruminococcus champanellensis 18P13
Subsystem of AGORA 1.03 Ruminococcus champanellensis 18P13, a genome-scale metabolic model of Ruminococcus champanellensis 18P13. It holds 7 reactions and 4 genes.

- 2-Amino-3-oxo-4-phosphonooxybutyrate + H+ → 3-Amino-2-oxopropyl phosphate + CO2 in the cytosol. 4-hydroxythreonine-4-phosphate dehydrogenase, no gene assigned.
- D-Erythrose 4-phosphate + H2O + NAD+ ⇌ 4-Phospho-D-erythronate + 2 H+ + NADH in the cytosol. Erythrose 4-phosphate dehydrogenase (EC 1.2.1.72), encoded by 213810.4.peg.1329.
- L-glutamate(1-) + 2-Oxo-3-hydroxy-4-phosphobutanoate ⇌ 2-Oxoglutarate + O-Phospho-4-hydroxy-L-threonine in the cytosol. O-Phospho-4-hydroxy-L-threonine:2-oxoglutarate aminotransferase (EC 2.6.1.52), encoded by 213810.4.peg.300.
- H2O + O-Phospho-4-hydroxy-L-threonine → 4-Hydroxy-L-threonine + phosphate in the cytosol. 4-Hydroxy-L-threonine synthase (EC 4.2.3, 4.2.3.1), encoded by 213810.4.peg.772.
- ATP + Pyridoxamine → ADP + H+ + Pyridoxamine 5-phosphate in the cytosol. Pyridoxamine Kinase (EC 2.7.1.35), encoded by 213810.4.peg.80.
- ATP + Pyridoxal → ADP + H+ + Pyridoxal 5-phosphate in the cytosol. Pyridoxal Kinase (EC 2.7.1.35), encoded by 213810.4.peg.80.
- ATP + Pyridoxine → ADP + H+ + Pyridoxine 5-phosphate in the cytosol. Pyridoxine Kinase (EC 2.7.1.35), encoded by 213810.4.peg.80.

Genes: 213810.4.peg.772, 213810.4.peg.1329, 213810.4.peg.300, 213810.4.peg.80